One subsystem of CA (cumbof/muODE), a genome-scale metabolic model of an organism or community that the file does not name: 4 reactions and 2 genes.

1. acetaldehyde:NAD+ oxidoreductase (CoA-acetylating), EC 1.2.1.10
   NAD + CoA + Acetaldehyde <=> H+ + NADH + Acetyl-CoA  (cytosol)
   Genes: AAVN02000011_1_64

2. D-Ribose 1,5-phosphomutase, EC 5.4.2.2
   Ribose 1-phosphate <=> ribose-5-phosphate  (cytosol)
   Genes: AAVN02000007_1_1

3. butanal:NAD+ oxidoreductase (CoA-acylating), EC 1.2.1.57
   NAD + CoA + Butanal <=> H+ + NADH + Butyryl-CoA  (cytosol)
   Genes: AAVN02000011_1_64

4. D-Ribose 1,5-phosphomutase, EC 5.4.2.2
   Ribose 1-phosphate <=> alpha-D-Ribose 5-phosphate  (cytosol)
   Genes: AAVN02000007_1_1

Genes: AAVN02000011_1_64, AAVN02000007_1_1

Subsystem: 2'-deoxy-alpha-D-ribose 1-phosphate degradation